AGORA2 Staphylococcus aureus M1095: Inositol phosphate metabolism
Organism: Staphylococcus aureus M1095
3 reactions and 1 gene.

- H2O + 1D-myo-inositol 1-phosphate(2-) → myo-inositol + phosphate in the cytosol. Myo-Inositol 1-Phosphatase (EC 3.1.3.25), encoded by U5Q_RS09430.
- H2O + 1D-myo-inositol 3-phosphate(2-) → myo-inositol + phosphate in the cytosol. Myo-Inositol 3-Phosphatase (EC 3.1.3.25), encoded by U5Q_RS09430.
- H2O + 1D-myo-inositol 4-phosphate(2-) → myo-inositol + phosphate in the cytosol. Myo-Inositol 4-Phosphatase (EC 3.1.3.25), encoded by U5Q_RS09430.